NP_bin_67_pep (JianfengLiu1/Biohydrogen_GEMs_iMeta): PHAs Metabolism
Organism: an organism or community that the file does not name
6 reactions.
The model file names no subsystems; reactions are grouped by the subsystem or pathway that their identifiers have in BiGG, VMH, KEGG or MetaCyc, so a group may be only a fragment of its pathway.

1. 3R  3 Hydroxyacyl CoANADP oxidoreductase (RHACOAR100), EC 1.1.1.36
   3-Oxodecanoyl-CoA + H+ + NADPH <-> (R)-Hydroxydecanoyl-CoA + NADP+  (cytosol)

2. R hydroxy acyl CoA thioesterase  C100 (RHACOAE100)
   (R)-Hydroxydecanoyl-CoA + H2O -> 3 hydroxydecanoic acid + CoA + H+  (cytosol)

3. 3R  3 Hydroxyacyl CoANADP oxidoreductase (RHACOAR60), EC 1.1.1.36
   3-Oxohexanoyl-CoA + H+ + NADPH <-> (R)-Hydroxyhexanoyl-CoA + NADP+  (cytosol)

4. 3 hydroxyacyl Coa dehydratase   3R  3 hydroxyhexanoyl CoA (RECOAH2)
   (R)-Hydroxyhexanoyl-CoA <-> H2O + Trans-Hex-2-enoyl-CoA  (cytosol)

5. 3R  3 Hydroxyacyl CoANADP oxidoreductase (RHACOAR80), EC 1.1.1.36
   3-Oxooctanoyl-CoA + H+ + NADPH <-> (R)-Hydroxyoctanoyl-CoA + NADP+  (cytosol)

6. 3 hydroxyacyl Coa dehydratase   3R  3 hydroxyoctanoyl CoA (RECOAH3)
   (R)-Hydroxyoctanoyl-CoA <-> H2O + Trans-Oct-2-enoyl-CoA  (cytosol)